Metabolic pathways - Clavibacter michiganensis subsp. insidiosus (part 4 of 6)
KEGG pathway cmh01100
Organism: Clavibacter michiganensis subsp. insidiosus (Prokaryotes > Bacteria > Actinomycetota > Clavibacter)
The steps and any description are KEGG's general ones. This genome's genes are matched to them by orthology.

Further reactions:
- Catechol <=> 2-Hydroxymuconate semialdehyde. Catechol + Oxygen <=> 2-Hydroxymuconate semialdehyde (R00816, EC 1.13.11.2). Catalysed by catechol 2,3-dioxygenase: VO01_07765.
- 4-Methylcatechol <=> 2-Hydroxy-5-methyl-cis,cis-muconic semialdehyde. 4-Methylcatechol + Oxygen <=> 2-Hydroxy-5-methyl-cis,cis-muconic semialdehyde (R05295, EC 1.13.11.2). Catalysed by catechol 2,3-dioxygenase: VO01_07765.
- OPC8-CoA <=> trans-2-Enoyl-OPC8-CoA. OPC8-CoA + FAD <=> trans-2-Enoyl-OPC8-CoA + FADH2 (R07888, EC 1.3.3.6). Catalysed by acyl-CoA oxidase: VO01_12310.
- 3-Oxo-OPC8-CoA <=> OPC6-CoA. OPC6-CoA + Acetyl-CoA <=> CoA + 3-Oxo-OPC8-CoA (R07891, EC 2.3.1.16). Catalysed by acetyl-CoA acyltransferase: VO01_07455.
- OPC6-CoA <=> trans-2-Enoyl-OPC6-CoA. OPC6-CoA + FAD <=> trans-2-Enoyl-OPC6-CoA + FADH2 (R07892, EC 1.3.3.6). Catalysed by acyl-CoA oxidase: VO01_12310.
- 3-Oxo-OPC6-CoA <=> OPC4-CoA. OPC4-CoA + Acetyl-CoA <=> CoA + 3-Oxo-OPC6-CoA (R07895, EC 2.3.1.16). Catalysed by acetyl-CoA acyltransferase: VO01_07455.
- OPC4-CoA <=> trans-2-Enoyl-OPC4-CoA. OPC4-CoA + FAD <=> trans-2-Enoyl-OPC4-CoA + FADH2 (R07896, EC 1.3.3.6). Catalysed by acyl-CoA oxidase: VO01_12310.
- 3-Oxo-OPC4-CoA <=> (+)-7-Isojasmonic acid CoA. (+)-7-Isojasmonic acid CoA + Acetyl-CoA <=> CoA + 3-Oxo-OPC4-CoA (R07899, EC 2.3.1.16). Catalysed by acetyl-CoA acyltransferase: VO01_07455.
- 2-Oxoglutarate <=> L-Glutamate. L-Glutamate + NADP+ + H2O <=> 2-Oxoglutarate + Ammonia + NADPH + H+ (R00248, EC 1.4.1.13). Catalysed by glutamate synthase (NADPH) large chain: VO01_08040; glutamate synthase (NADPH) small chain: gltD (VO01_08035).
- D-Erythrose 4-phosphate + Glycerone phosphate <=> Sedoheptulose 1,7-bisphosphate. Sedoheptulose 1,7-bisphosphate <=> Glycerone phosphate + D-Erythrose 4-phosphate (R01829, EC 4.1.2.13). Catalysed by fructose-bisphosphate aldolase, class II: VO01_10330.
- GTP <=> Formamidopyrimidine nucleoside triphosphate. GTP + H2O <=> Formamidopyrimidine nucleoside triphosphate (R00428, EC 3.5.4.16). Catalysed by GTP cyclohydrolase IA: VO01_12090.
- Formamidopyrimidine nucleoside triphosphate <=> 2,5-Diaminopyrimidine nucleoside triphosphate. Formamidopyrimidine nucleoside triphosphate + H2O <=> 2,5-Diaminopyrimidine nucleoside triphosphate + Formate (R05046, EC 3.5.4.16). Catalysed by GTP cyclohydrolase IA: VO01_12090.
- 2,5-Diaminopyrimidine nucleoside triphosphate <=> 2,5-Diamino-6-(5'-triphosphoryl-3',4'-trihydroxy-2'-oxopentyl)-amino-4-oxopyrimidine (R05048, EC 3.5.4.16). Catalysed by GTP cyclohydrolase IA: VO01_12090.
- 2,5-Diamino-6-(5'-triphosphoryl-3',4'-trihydroxy-2'-oxopentyl)-amino-4-oxopyrimidine <=> 7,8-Dihydroneopterin 3'-triphosphate. 7,8-Dihydroneopterin 3'-triphosphate + H2O <=> 2,5-Diamino-6-(5'-triphosphoryl-3',4'-trihydroxy-2'-oxopentyl)-amino-4-oxopyrimidine (R04639, EC 3.5.4.16). Catalysed by GTP cyclohydrolase IA: VO01_12090.
- 7,8-Dihydroneopterin <=> 6-(Hydroxymethyl)-7,8-dihydropterin. 7,8-Dihydroneopterin <=> Glycolaldehyde + 6-(Hydroxymethyl)-7,8-dihydropterin (R03504, EC 4.1.2.25). Catalysed by dihydroneopterin aldolase / 2-amino-4-hydroxy-6-hydroxymethyldihydropteridine diphosphokinase: VO01_12075.
- 6-(Hydroxymethyl)-7,8-dihydropterin <=> 6-Hydroxymethyl-7,8-dihydropterin diphosphate. ATP + 6-(Hydroxymethyl)-7,8-dihydropterin <=> AMP + 6-Hydroxymethyl-7,8-dihydropterin diphosphate (R03503, EC 2.7.6.3). Catalysed by dihydroneopterin aldolase / 2-amino-4-hydroxy-6-hydroxymethyldihydropteridine diphosphokinase: VO01_12075.
- 6-(Hydroxymethyl)-7,8-dihydropterin <=> Dihydropteroate. 6-(Hydroxymethyl)-7,8-dihydropterin + 4-Aminobenzoate <=> Dihydropteroate + H2O (R03066, EC 2.5.1.15). Catalysed by dihydropteroate synthase: VO01_12085.
- 6-Hydroxymethyl-7,8-dihydropterin diphosphate <=> Dihydropteroate. 6-Hydroxymethyl-7,8-dihydropterin diphosphate + 4-Aminobenzoate <=> Diphosphate + Dihydropteroate (R03067, EC 2.5.1.15). Catalysed by dihydropteroate synthase: VO01_12085.
- Dihydropteroate <=> Dihydrofolate. ATP + Dihydropteroate + L-Glutamate <=> ADP + Orthophosphate + Dihydrofolate (R02237, EC 6.3.2.12, 6.3.2.17). Catalysed by dihydrofolate synthase / folylpolyglutamate synthase: VO01_06540.
- 5'-Methylthioadenosine <=> S-Methyl-5-thio-D-ribose 1-phosphate. 5'-Methylthioadenosine + Orthophosphate <=> Adenine + S-Methyl-5-thio-D-ribose 1-phosphate (R01402, EC 2.4.2.28). Catalysed by 5'-methylthioadenosine phosphorylase: VO01_10730.
- Dolichyl phosphate D-mannose + [Protein]-L-serine <=> (Man)1 (Ser/Thr)1. Dolichyl phosphate D-mannose + [Protein]-L-serine <=> Dolichyl phosphate + G13027 (R07620, EC 2.4.1.109). Catalysed by dolichyl-phosphate-mannose-protein mannosyltransferase: VO01_11180.
- 5-Aminopentanoate <=> 5-Oxopentanoate. 5-Aminopentanoate + 2-Oxoglutarate <=> 5-Oxopentanoate + L-Glutamate (R02274, EC 2.6.1.48). Catalysed by 4-aminobutyrate aminotransferase / (S)-3-amino-2-methylpropionate transaminase / 5-aminovalerate transaminase: VO01_10065.
- 5-Oxopentanoate <=> Glutarate. 5-Oxopentanoate + NAD+ + H2O <=> Glutarate + NADH + H+ (R02401, EC 1.2.1.20). Catalysed by succinate-semialdehyde dehydrogenase / glutarate-semialdehyde dehydrogenase: VO01_00710, VO01_11600.
- Glutaryl-CoA <=> Crotonoyl-CoA. Glutaryl-CoA + Electron-transferring flavoprotein <=> Crotonoyl-CoA + Reduced electron-transferring flavoprotein + CO2 (R02488, EC 1.3.8.6). Catalysed by glutaryl-CoA dehydrogenase: VO01_03995.
- L-2-Aminoadipate <=> 2-Oxoadipate. L-2-Aminoadipate + 2-Oxoglutarate <=> 2-Oxoadipate + L-Glutamate (R01939, EC 2.6.1.39). Catalysed by 2-aminoadipate transaminase: VO01_15300.
- D-Glycerate <=> 2-Phospho-D-glycerate. D-Glycerate + ATP <=> 2-Phospho-D-glycerate + ADP (R08572, EC 2.7.1.165). Catalysed by glycerate 2-kinase: VO01_15225.
- 2-Phosphoglycolate <=> Glycolate. 2-Phosphoglycolate + H2O <=> Glycolate + Orthophosphate (R01334, EC 3.1.3.18). Catalysed by phosphoglycolate phosphatase: VO01_05785, VO01_14760.
- Glycolate + Oxygen <=> Glyoxylate + Hydrogen peroxide (R00475, EC 1.1.3.15). Catalysed by glycolate dehydrogenase FAD-linked subunit: VO01_09595.
- Glyoxylate + L-Glutamate <=> 2-Oxoglutarate + Glycine. Glycine + 2-Oxoglutarate <=> Glyoxylate + L-Glutamate (R00372, EC 2.6.1.-). Catalysed by 2-aminoadipate transaminase: VO01_15300.
- Glyoxylate <=> Glycine. L-Alanine + Glyoxylate <=> Pyruvate + Glycine (R00369, EC 2.6.1.-). Catalysed by 2-aminoadipate transaminase: VO01_15300.
- Malonyl-[acp] methyl ester <=> 3-Ketoglutaryl-[acp] methyl ester. Malonyl-[acp] methyl ester + Malonyl-[acyl-carrier protein] <=> 3-Ketoglutaryl-[acp] methyl ester + CO2 + Acyl-carrier protein (R10115, EC 2.3.1.179). Catalysed by 3-oxoacyl-[acyl-carrier-protein] synthase II: VO01_07220.
- 3-Ketoglutaryl-[acp] methyl ester <=> 3-Hydroxyglutaryl-[acp] methyl ester. 3-Ketoglutaryl-[acp] methyl ester + NADPH + H+ <=> 3-Hydroxyglutaryl-[acp] methyl ester + NADP+ (R10116, EC 1.1.1.100). Catalysed by 3-oxoacyl-[acyl-carrier protein] reductase: VO01_02020, VO01_04640, VO01_08220.
- Glutaryl-[acp] methyl ester <=> 3-Ketopimeloyl-[acp] methyl ester. Glutaryl-[acp] methyl ester + Malonyl-[acyl-carrier protein] <=> 3-Ketopimeloyl-[acp] methyl ester + CO2 + Acyl-carrier protein (R10119, EC 2.3.1.179). Catalysed by 3-oxoacyl-[acyl-carrier-protein] synthase II: VO01_07220.
- 3-Ketopimeloyl-[acp] methyl ester <=> 3-Hydroxypimeloyl-[acp] methyl ester. 3-Ketopimeloyl-[acp] methyl ester + NADPH + H+ <=> 3-Hydroxypimeloyl-[acp] methyl ester + NADP+ (R10120, EC 1.1.1.100). Catalysed by 3-oxoacyl-[acyl-carrier protein] reductase: VO01_02020, VO01_04640, VO01_08220.
- 4-Amino-5-hydroxymethyl-2-methylpyrimidine diphosphate + 2-(2-Carboxy-4-methylthiazol-5-yl)ethyl phosphate <=> Thiamin monophosphate. 4-Amino-5-hydroxymethyl-2-methylpyrimidine diphosphate + 2-(2-Carboxy-4-methylthiazol-5-yl)ethyl phosphate <=> Thiamin monophosphate + Diphosphate + CO2 (R10712, EC 2.5.1.3). Catalysed by hydroxymethylpyrimidine kinase / phosphomethylpyrimidine kinase / thiamine-phosphate diphosphorylase: VO01_09835.
- Thiamin monophosphate <=> Thiamin diphosphate. ATP + Thiamin monophosphate <=> ADP + Thiamin diphosphate (R00617, EC 2.7.4.16). Catalysed by thiamine-monophosphate kinase: VO01_05700.
- 2-Methoxy-6-all-trans-polyprenyl-1,4-benzoquinol <=> 5-Methoxy-2-methyl-3-(all-trans-polyprenyl)benzene-1,4-diol. S-Adenosyl-L-methionine + 2-Methoxy-6-all-trans-polyprenyl-1,4-benzoquinol <=> S-Adenosyl-L-homocysteine + 5-Methoxy-2-methyl-3-(all-trans-polyprenyl)benzene-1,4-diol (R09737, EC 2.1.1.201). Catalysed by demethylmenaquinone methyltransferase / 2-methoxy-6-polyprenyl-1,4-benzoquinol methylase: VO01_14455.
- UDP-glucose <=> UDP-glucuronate. UDP-glucose + H2O + 2 NAD+ <=> UDP-glucuronate + 2 NADH + 2 H+ (R00286, EC 1.1.1.22). Catalysed by UDPglucose 6-dehydrogenase: VO01_06250.
- D-Xylulose <=> D-Xylulose 5-phosphate. ATP + D-Xylulose <=> ADP + D-Xylulose 5-phosphate (R01639, EC 2.7.1.17). Catalysed by xylulokinase: VO01_05445.
- trans-Cinnamate <=> cis-3-(3-Carboxyethenyl)-3,5-cyclohexadiene-1,2-diol. trans-Cinnamate + Oxygen + NADH + H+ <=> cis-3-(3-Carboxyethenyl)-3,5-cyclohexadiene-1,2-diol + NAD+ (R06783, EC 1.14.12.19). Catalysed by 3-phenylpropionate/trans-cinnamate dioxygenase ferredoxin component: VO01_07880.
- (3S)-3-Hydroxyadipyl-CoA <=> 3-Oxoadipyl-CoA. (3S)-3-Hydroxyadipyl-CoA + NAD+ <=> 3-Oxoadipyl-CoA + NADH + H+ (R06941, EC 1.1.1.157, 1.1.1.35). Catalysed by 3-hydroxyacyl-CoA dehydrogenase: VO01_00845; 3-hydroxybutyryl-CoA dehydrogenase: VO01_00845, VO01_12475.
- 3-Oxoadipyl-CoA <=> Succinyl-CoA. Succinyl-CoA + Acetyl-CoA <=> CoA + 3-Oxoadipyl-CoA (R00829, EC 2.3.1.16). Catalysed by acetyl-CoA acyltransferase: VO01_07455.
- 3-Hydroxy-L-kynurenine <=> 3-Hydroxyanthranilate. 3-Hydroxy-L-kynurenine + H2O <=> 3-Hydroxyanthranilate + L-Alanine (R02668, EC 3.7.1.3). Catalysed by kynureninase: VO01_02230.
- Nicotinate D-ribonucleotide <=> Deamino-NAD+. ATP + Nicotinate D-ribonucleotide <=> Diphosphate + Deamino-NAD+ (R03005, EC 2.7.7.18). Catalysed by nicotinate-nucleotide adenylyltransferase: VO01_06600.
- Deamino-NAD+ <=> NAD+. ATP + Deamino-NAD+ + Ammonia <=> AMP + Diphosphate + NAD+ (R00189, EC 6.3.1.5). Catalysed by NAD+ synthase: VO01_06330.
- L-Leucine <=> 4-Methyl-2-oxopentanoate. L-Leucine + 2-Oxoglutarate <=> 4-Methyl-2-oxopentanoate + L-Glutamate (R01090, EC 2.6.1.42). Catalysed by branched-chain amino acid aminotransferase: VO01_04390.
- 4-Methyl-2-oxopentanoate + Thiamin diphosphate <=> 3-Methyl-1-hydroxybutyl-ThPP + CO2 (R07601, EC 1.2.4.4). Catalysed by 2-oxoisovalerate dehydrogenase E1 component subunit alpha: VO01_15170; 2-oxoisovalerate dehydrogenase E1 component subunit beta: VO01_15165.
- 3-Methyl-1-hydroxybutyl-ThPP + Enzyme N6-(lipoyl)lysine <=> [Dihydrolipoyllysine-residue (2-methylpropanoyl)transferase] S-(3-methylbutanoyl)dihydrolipoyllysine + Thiamin diphosphate (R07602, EC 1.2.4.4). Catalysed by 2-oxoisovalerate dehydrogenase E1 component subunit alpha: VO01_15170; 2-oxoisovalerate dehydrogenase E1 component subunit beta: VO01_15165.
- [Dihydrolipoyllysine-residue (2-methylpropanoyl)transferase] S-(3-methylbutanoyl)dihydrolipoyllysine <=> 3-Methylbutanoyl-CoA + Enzyme N6-(dihydrolipoyl)lysine. 3-Methylbutanoyl-CoA + Enzyme N6-(dihydrolipoyl)lysine <=> CoA + [Dihydrolipoyllysine-residue (2-methylpropanoyl)transferase] S-(3-methylbutanoyl)dihydrolipoyllysine (R04097, EC 2.3.1.168). Catalysed by 2-oxoisovalerate dehydrogenase E2 component (dihydrolipoyl transacylase): VO01_15160.
- Oxaloacetate <=> L-Aspartate. L-Aspartate + 2-Oxoglutarate <=> Oxaloacetate + L-Glutamate (R00355, EC 2.6.1.1). Catalysed by aspartate aminotransferase: VO01_14350.
- (6Z,9Z,12Z,15Z,18Z,21Z)-Tetracosahexaenoyl-CoA => (2E,6Z,9Z,12Z,15Z,18Z,21Z)-Tetracosaheptaenoyl-CoA. (6Z,9Z,12Z,15Z,18Z,21Z)-Tetracosahexaenoyl-CoA + Oxygen <=> (2E,6Z,9Z,12Z,15Z,18Z,21Z)-Tetracosaheptaenoyl-CoA + Hydrogen peroxide (R07934, EC 1.3.3.6). Catalysed by acyl-CoA oxidase: VO01_12310.
- (6Z,9Z,12Z,15Z,18Z)-Tetracosapentaenoyl-CoA => (2E,6Z,9Z,12Z,15Z,18Z)-Tetracosahexaenoyl-CoA. (6Z,9Z,12Z,15Z,18Z)-Tetracosapentaenoyl-CoA + Oxygen <=> (2E,6Z,9Z,12Z,15Z,18Z)-Tetracosahexaenoyl-CoA + Hydrogen peroxide (R07950, EC 1.3.3.6). Catalysed by acyl-CoA oxidase: VO01_12310.
- Anthraniloyl-CoA <=> 2-Methylquinolin-4-ol. Anthraniloyl-CoA + 2 Malonyl-CoA <=> 2-Methylquinolin-4-ol + 3 CO2 + 3 CoA (R12049, EC 2.3.1.-). Catalysed by acyl carrier protein: VO01_07225.
- Indoleglycerol phosphate <=> Indole. Indoleglycerol phosphate <=> Indole + D-Glyceraldehyde 3-phosphate (R02340, EC 4.2.1.20). Catalysed by tryptophan synthase alpha chain: VO01_08050; tryptophan synthase beta chain: VO01_08055.
- Acetate <=> Acetyl-CoA. ATP + Acetate + CoA <=> AMP + Diphosphate + Acetyl-CoA (R00235, EC 6.2.1.1). Catalysed by acetyl-CoA synthetase: VO01_08180, VO01_08960, VO01_11665.
- 2-Oxo-3-hydroxy-4-phosphobutanoate <=> O-Phospho-4-hydroxy-L-threonine. O-Phospho-4-hydroxy-L-threonine + 2-Oxoglutarate <=> 2-Oxo-3-hydroxy-4-phosphobutanoate + L-Glutamate (R05085, EC 2.6.1.52). Catalysed by phosphoserine aminotransferase: VO01_12665.
- Pyridoxine phosphate <=> Pyridoxal phosphate. Pyridoxine phosphate + Oxygen <=> Hydrogen peroxide + Pyridoxal phosphate (R00278, EC 1.4.3.5). Catalysed by pyridoxamine 5'-phosphate oxidase: VO01_04625, VO01_14955.
- L-Lysine <=> Cadaverine. L-Lysine <=> Cadaverine + CO2 (R00462, EC 4.1.1.18). Catalysed by lysine decarboxylase: VO01_09725.
- Thiamin monophosphate <=> Thiamine. Thiamin monophosphate + H2O <=> Thiamine + Orthophosphate (R02135, EC 3.1.3.100). Catalysed by ribosome biogenesis GTPase / thiamine phosphate phosphatase: VO01_05540.
- L-Threonine <=> 2-Oxobutanoate. L-Threonine <=> 2-Oxobutanoate + Ammonia (R00996, EC 4.3.1.19). Catalysed by threonine dehydratase: VO01_10430.
- Very-long-chain acyl-CoA <=> Very-long-chain alpha-carboxyacyl-CoA. ATP + Very-long-chain acyl-CoA + HCO3- <=> ADP + Orthophosphate + Very-long-chain alpha-carboxyacyl-CoA (R13256, EC 6.4.1.-). Catalysed by acetyl-CoA/propionyl-CoA/long-chain acyl-CoA carboxylase, biotin carboxylase, biotin carboxyl carrier protein: VO01_03820; propionyl-CoA/long-chain acyl-CoA carboxylase carboxyl transferase subunit: VO01_03860.
- L-Arginine <=> L-Ornithine + Urea. L-Arginine + H2O <=> L-Ornithine + Urea (R00551, EC 3.5.3.1). Catalysed by arginase: VO01_04590.
- L-Aspartate 4-semialdehyde <=> L-2,4-Diaminobutanoate. L-Glutamate + L-Aspartate 4-semialdehyde <=> 2-Oxoglutarate + L-2,4-Diaminobutanoate (R06977, EC 2.6.1.76). Catalysed by diaminobutyrate-2-oxoglutarate transaminase: VO01_14795.
- D-glycero-beta-D-manno-Heptose 7-phosphate <=> D-glycero-beta-D-manno-Heptose 1,7-bisphosphate. ATP + D-glycero-beta-D-manno-Heptose 7-phosphate <=> ADP + D-glycero-beta-D-manno-Heptose 1,7-bisphosphate (R05646, EC 2.7.1.167). Catalysed by D-beta-D-heptose 7-phosphate kinase / D-beta-D-heptose 1-phosphate adenosyltransferase: VO01_13820, VO01_13905.
- D-glycero-beta-D-manno-Heptose 1-phosphate <=> ADP-D-glycero-beta-D-manno-heptose. ATP + D-glycero-beta-D-manno-Heptose 1-phosphate <=> Diphosphate + ADP-D-glycero-beta-D-manno-heptose (R05644, EC 2.7.7.70). Catalysed by D-beta-D-heptose 7-phosphate kinase / D-beta-D-heptose 1-phosphate adenosyltransferase: VO01_13820, VO01_13905.
- Propanoyl-CoA <=> Propenoyl-CoA. Propanoyl-CoA + Oxygen <=> Propenoyl-CoA + Hydrogen peroxide (R12356, EC 1.3.3.6). Catalysed by acyl-CoA oxidase: VO01_12310.
- 3-Oxopropanoate <=> Acetyl-CoA. 3-Oxopropanoate + CoA + NAD+ <=> Acetyl-CoA + CO2 + NADH + H+ (R00705, EC 1.2.1.18, 1.2.1.27). Catalysed by malonate-semialdehyde dehydrogenase (acetylating) / methylmalonate-semialdehyde dehydrogenase: VO01_12510, VO01_15925.
- 3-Oxopropanoate <=> Acetyl-CoA. 3-Oxopropanoate + CoA + NADP+ <=> Acetyl-CoA + CO2 + NADPH + H+ (R00706, EC 1.2.1.18). Catalysed by malonate-semialdehyde dehydrogenase (acetylating) / methylmalonate-semialdehyde dehydrogenase: VO01_12510, VO01_15925.
- O-Phospho-L-homoserine <=> L-Threonine. O-Phospho-L-homoserine + H2O <=> L-Threonine + Orthophosphate (R01466, EC 4.2.3.1). Catalysed by threonine synthase: VO01_04685.
- Ascorbate <=> L-Ascorbate 6-phosphate. Protein N(pi)-phospho-L-histidine + Ascorbate <=> Protein histidine + L-Ascorbate 6-phosphate (R07671, EC 2.7.1.194). Catalysed by ascorbate PTS system EIIA or EIIAB component: VO01_03775; ascorbate PTS system EIIB component: VO01_03780.
- L-Ribulose 5-phosphate <=> D-Xylulose 5-phosphate (R05850, EC 5.1.3.4). Catalysed by L-ribulose-5-phosphate 4-epimerase: VO01_11935.
- L-Glutamate + L-Cysteine <=> gamma-L-Glutamyl-L-cysteine. ATP + L-Glutamate + L-Cysteine <=> ADP + Orthophosphate + gamma-L-Glutamyl-L-cysteine (R00894, EC 6.3.2.2). Catalysed by glutamate---cysteine ligase / carboxylate-amine ligase: VO01_05850.
- UDP-N-acetyl-2-amino-2-deoxy-D-glucuronate <=> UDP-2-acetamido-2-deoxy-alpha-D-ribo-hex-3-uluronate. UDP-N-acetyl-2-amino-2-deoxy-D-glucuronate + NAD+ <=> UDP-2-acetamido-2-deoxy-alpha-D-ribo-hex-3-uluronate + NADH + H+ (R10140, EC 1.1.1.335). Catalysed by UDP-N-acetyl-2-amino-2-deoxyglucuronate dehydrogenase: VO01_10570.
- 1D-myo-Inositol 3-phosphate <=> myo-Inositol. 1D-myo-Inositol 3-phosphate + H2O <=> myo-Inositol + Orthophosphate (R01187, EC 3.1.3.25). Catalysed by myo-inositol-1(or 4)-monophosphatase: VO01_08760, VO01_14400.
- 1-Acyl-sn-glycerol 3-phosphate <=> Phosphatidate. Phosphatidate + CoA <=> 1-Acyl-sn-glycerol 3-phosphate + Acyl-CoA (R02241, EC 2.3.1.51). Catalysed by 1-acyl-sn-glycerol-3-phosphate acyltransferase: VO01_08655.
- Pectate <=> Digalacturonate. Pectate + H2O <=> Digalacturonate + Pectate (R02360, EC 3.2.1.15). Catalysed by polygalacturonase: VO01_14785.
- Phosphatidate <=> CDP-diacylglycerol. CTP + Phosphatidate <=> Diphosphate + CDP-diacylglycerol (R01799, EC 2.7.7.41). Catalysed by phosphatidate cytidylyltransferase: VO01_06035.
- L-Arogenate <=> L-Phenylalanine. L-Arogenate <=> L-Phenylalanine + H2O + CO2 (R00691, EC 4.2.1.51). Catalysed by prephenate dehydratase: VO01_02340.
- UDP-alpha-D-galactose <=> UDP-alpha-D-galactofuranose (R00505, EC 5.4.99.9). Catalysed by UDP-galactopyranose mutase: VO01_03965.
- Hexadecanoic acid <=> Palmitoyl-CoA. ATP + Hexadecanoic acid + CoA <=> AMP + Palmitoyl-CoA + Diphosphate (R01280, EC 6.2.1.3). Catalysed by long-chain-fatty-acid---CoA ligase: VO01_06170, VO01_06190, VO01_08665, VO01_11245.
- D-Ribose 5-phosphate <=> 5-Phospho-alpha-D-ribose 1-diphosphate. ATP + D-Ribose 5-phosphate <=> AMP + 5-Phospho-alpha-D-ribose 1-diphosphate (R01049, EC 2.7.6.1). Catalysed by ribose-phosphate pyrophosphokinase: VO01_10585.
- D-Ribose 5-phosphate + D-Glyceraldehyde 3-phosphate + L-Glutamine <=> Pyridoxal phosphate. D-Ribose 5-phosphate + D-Glyceraldehyde 3-phosphate + L-Glutamine <=> Pyridoxal phosphate + L-Glutamate + 3 H2O + Orthophosphate (R10089, EC 4.3.3.6). Catalysed by pyridoxal 5'-phosphate synthase pdxS subunit: VO01_08340; pyridoxal 5'-phosphate synthase pdxT subunit: VO01_08335.
- 2-Oxoadipate <=> Glutaryl-CoA. 2-Oxoadipate + CoA + NAD+ <=> Glutaryl-CoA + CO2 + NADH + H+ (R01933, EC 1.2.1.-). Catalysed by dihydrolipoyl dehydrogenase: VO01_07355.
- Cadaverine <=> N-Hydroxycadaverine. Cadaverine + FADH2 + Oxygen <=> N-Hydroxycadaverine + FAD + H2O (R13598, EC 1.14.13.-). Catalysed by putrescine/cadaverine/1,3-diaminopropane N-hydroxylase: VO01_09720.
- Malonyl-[acyl-carrier protein] + Hexadecanoyl-[acp] <=> 3-Oxostearoyl-[acp]. Hexadecanoyl-[acp] + Malonyl-[acyl-carrier protein] <=> 3-Oxostearoyl-[acp] + Acyl-carrier protein + CO2 (R07762, EC 2.3.1.179). Catalysed by 3-oxoacyl-[acyl-carrier-protein] synthase II: VO01_07220.
- 3-Oxostearoyl-[acp] <=> (3R)-3-Hydroxyoctadecanoyl-[acyl-carrier protein]. 3-Oxostearoyl-[acp] + NADPH + H+ <=> (3R)-3-Hydroxyoctadecanoyl-[acyl-carrier protein] + NADP+ (R07763, EC 1.1.1.100). Catalysed by 3-oxoacyl-[acyl-carrier protein] reductase: VO01_02020, VO01_04640, VO01_08220.
- Octanoic acid <=> [Lipoyl-carrier protein E2]-N6-octanoyl-L-lysine. ATP + Octanoic acid + Lipoyl-carrier protein E2 <=> [Lipoyl-carrier protein E2]-N6-octanoyl-L-lysine + AMP + Diphosphate (R12429, EC 6.3.1.20). Catalysed by lipoate---protein ligase: VO01_02315.
- Retinol <=> Retinal. Retinol + NAD+ <=> Retinal + NADH + H+ (R02124, EC 1.1.1.1). Catalysed by alcohol dehydrogenase, propanol-preferring: VO01_05225, VO01_09880.
- CoA <=> Acyl-carrier protein. CoA + Apo-[acyl-carrier protein] <=> Adenosine 3',5'-bisphosphate + Acyl-carrier protein (R01625, EC 2.7.8.7). Catalysed by holo-[acyl-carrier protein] synthase: VO01_13245.
- Acetoacetyl-CoA <=> (S)-3-Hydroxybutanoyl-CoA. (S)-3-Hydroxybutanoyl-CoA + NADP+ <=> Acetoacetyl-CoA + NADPH + H+ (R01976, EC 1.1.1.157). Catalysed by 3-hydroxybutyryl-CoA dehydrogenase: VO01_00845, VO01_12475.
- 3-Oxopropanoate <=> beta-Alanine. L-Alanine + 3-Oxopropanoate <=> Pyruvate + beta-Alanine (R00907, EC 2.6.1.18). Catalysed by beta-alanine--pyruvate transaminase: VO01_00330.
- 3-Oxopropanoate <=> beta-Alanine. beta-Alanine + 2-Oxoglutarate <=> 3-Oxopropanoate + L-Glutamate (R00908, EC 2.6.1.19). Catalysed by 4-aminobutyrate aminotransferase / (S)-3-amino-2-methylpropionate transaminase / 5-aminovalerate transaminase: VO01_10065.
- Propanoyl-CoA <=> Propanoyl phosphate. Propanoyl-CoA + Orthophosphate <=> Propanoyl phosphate + CoA (R00921, EC 2.3.1.8). Catalysed by phosphate acetyltransferase: VO01_11805.
- Propanoyl-CoA <=> 2-Methylacetoacetyl-CoA. Propanoyl-CoA + Acetyl-CoA <=> CoA + 2-Methylacetoacetyl-CoA (R00927, EC 2.3.1.16). Catalysed by acetyl-CoA acyltransferase: VO01_07455.
- Propanoyl-CoA <=> Enzyme N6-(S-propyldihydrolipoyl)lysine. Propanoyl-CoA + Enzyme N6-(dihydrolipoyl)lysine <=> CoA + Enzyme N6-(S-propyldihydrolipoyl)lysine (R10998, EC 2.3.1.168). Catalysed by 2-oxoisovalerate dehydrogenase E2 component (dihydrolipoyl transacylase): VO01_15160.
- 2,5-Dichloro-4-oxohex-2-enedioate <=> 2,5-Dichloro-carboxymethylenebut-2-en-4-olide. 2,5-Dichloro-carboxymethylenebut-2-en-4-olide + H2O <=> 2,5-Dichloro-4-oxohex-2-enedioate (R06835, EC 3.1.1.45). Catalysed by carboxymethylenebutenolidase: VO01_06735, VO01_15045.
- L-Glutamate <=> L-Glutamine. L-Glutamine + H2O <=> L-Glutamate + Ammonia (R00256, EC 3.5.1.2, 6.3.5.5). Catalysed by glutaminase: VO01_00170; carbamoyl-phosphate synthase large subunit: carB; carbamoyl-phosphate synthase small subunit: VO01_08155; phosphoribosylformylglycinamidine synthase subunit PurQ / glutaminase: VO01_03345.
- L-Glutamate <=> D-Glutamate (R00260, EC 5.1.1.3). Catalysed by glutamate racemase: VO01_05410.
- 2-Oxoglutarate <=> L-Glutamate. 2 L-Glutamate + NADP+ <=> L-Glutamine + 2-Oxoglutarate + NADPH + H+ (R00114, EC 1.4.1.13). Catalysed by glutamate synthase (NADPH) large chain: VO01_08040; glutamate synthase (NADPH) small chain: gltD.
- L-Glutamate <=> (S)-1-Pyrroline-5-carboxylate. (S)-1-Pyrroline-5-carboxylate + NAD+ + 2 H2O <=> L-Glutamate + NADH + H+ (R00707, EC 1.2.1.88). Catalysed by RHH-type transcriptional regulator, proline utilization regulon repressor / proline dehydrogenase / delta 1-pyrroline-5-carboxylate dehydrogenase: VO01_02850.
- (4R)-4-Hydroxy-2-oxoglutarate <=> L-erythro-4-Hydroxyglutamate. L-erythro-4-Hydroxyglutamate + 2-Oxoglutarate <=> (4R)-4-Hydroxy-2-oxoglutarate + L-Glutamate (R05052, EC 2.6.1.1). Catalysed by aspartate aminotransferase: VO01_14350.
- L-erythro-4-Hydroxyglutamate <=> L-1-Pyrroline-3-hydroxy-5-carboxylate. L-1-Pyrroline-3-hydroxy-5-carboxylate + NAD+ + 2 H2O <=> L-erythro-4-Hydroxyglutamate + NADH + H+ (R04444, EC 1.2.1.88). Catalysed by RHH-type transcriptional regulator, proline utilization regulon repressor / proline dehydrogenase / delta 1-pyrroline-5-carboxylate dehydrogenase: VO01_02850.
- L-erythro-4-Hydroxyglutamate <=> L-1-Pyrroline-3-hydroxy-5-carboxylate. L-1-Pyrroline-3-hydroxy-5-carboxylate + NADP+ + 2 H2O <=> L-erythro-4-Hydroxyglutamate + NADPH + H+ (R04445, EC 1.2.1.88). Catalysed by RHH-type transcriptional regulator, proline utilization regulon repressor / proline dehydrogenase / delta 1-pyrroline-5-carboxylate dehydrogenase: VO01_02850.
- L-erythro-4-Hydroxyglutamate <=> L-4-Hydroxyglutamate semialdehyde. L-erythro-4-Hydroxyglutamate + NADH + H+ <=> L-4-Hydroxyglutamate semialdehyde + NAD+ + H2O (R05051, EC 1.2.1.88). Catalysed by RHH-type transcriptional regulator, proline utilization regulon repressor / proline dehydrogenase / delta 1-pyrroline-5-carboxylate dehydrogenase: VO01_02850.
- Glyoxylate <=> Glycolate. Glycolate + Acceptor <=> Glyoxylate + Reduced acceptor (R00476, EC 1.1.99.14). Catalysed by glycolate dehydrogenase FAD-linked subunit: VO01_09595.
- Glycine <=> L-Threonine. L-Threonine <=> Glycine + Acetaldehyde (R00751, EC 4.1.2.48). Catalysed by threonine aldolase: VO01_01725.
- Acetate <=> Acetyl adenylate. ATP + Acetate <=> Diphosphate + Acetyl adenylate (R00316, EC 6.2.1.1). Catalysed by acetyl-CoA synthetase: VO01_08180, VO01_08960, VO01_11665.
- Acetyl adenylate <=> Acetyl-CoA. Acetyl adenylate + CoA <=> AMP + Acetyl-CoA (R00236, EC 6.2.1.1). Catalysed by acetyl-CoA synthetase: VO01_08180, VO01_08960, VO01_11665.
- Pyruvate <=> Acetyl-CoA. Pyruvate + CoA + NAD+ <=> Acetyl-CoA + CO2 + NADH + H+ (R00209, EC 1.2.1.104). Catalysed by pyruvate dehydrogenase E1 component: VO01_07245; dihydrolipoyl dehydrogenase: VO01_07355; pyruvate dehydrogenase E2 component (dihydrolipoyllysine-residue acetyltransferase): VO01_07350.
- Pyruvate <=> (S)-Lactate. (S)-Lactate + NAD+ <=> Pyruvate + NADH + H+ (R00703, EC 1.1.1.27). Catalysed by L-lactate dehydrogenase: VO01_00600.
- Pyruvate <=> L-Cysteine. L-Cysteine + H2O <=> Hydrogen sulfide + Pyruvate + Ammonia (R00782, EC 4.4.1.13). Catalysed by cysteine-S-conjugate beta-lyase: VO01_00725.
- L-Cystine <=> Thiocysteine. L-Cystine + H2O <=> Pyruvate + Ammonia + Thiocysteine (R02408, EC 4.4.1.13). Catalysed by cysteine-S-conjugate beta-lyase: VO01_00725.
- L-Cysteate <=> 3-Sulfopyruvate. L-Cysteate + 2-Oxoglutarate <=> 3-Sulfopyruvate + L-Glutamate (R02433, EC 2.6.1.1). Catalysed by aspartate aminotransferase: VO01_14350.
- D-Alanine <=> D-Alanyl-D-alanine. ATP + 2 D-Alanine <=> ADP + Orthophosphate + D-Alanyl-D-alanine (R01150, EC 6.3.2.4). Catalysed by D-alanine-D-alanine ligase: VO01_05685, VO01_15305.
- Pyruvate <=> Mercaptopyruvate. Mercaptopyruvate + Thioredoxin <=> Hydrogen sulfide + Pyruvate + Thioredoxin disulfide (R03105, EC 2.8.1.2). Catalysed by thiosulfate/3-mercaptopyruvate sulfurtransferase: VO01_07480.
- D-Cysteine <=> Pyruvate. D-Cysteine + H2O <=> Hydrogen sulfide + Ammonia + Pyruvate (R01874, EC 4.4.1.15). Catalysed by D-cysteine desulfhydrase: VO01_05435.
- Pyruvate <=> Acetate. Pyruvate + Ubiquinone + H2O <=> Acetate + Ubiquinol + CO2 (R03145, EC 1.2.5.1). Catalysed by pyruvate dehydrogenase (quinone): VO01_09900.
- 3-Sulfinylpyruvate <=> 3-Sulfino-L-alanine. 3-Sulfino-L-alanine + 2-Oxoglutarate <=> 3-Sulfinylpyruvate + L-Glutamate (R02619, EC 2.6.1.1). Catalysed by aspartate aminotransferase: VO01_14350.
- L-Cysteine + [Enzyme]-cysteine <=> [Enzyme]-S-sulfanylcysteine. [Enzyme]-cysteine + L-Cysteine <=> [Enzyme]-S-sulfanylcysteine + L-Alanine (R07460, EC 2.8.1.7). Catalysed by cysteine desulfurase: VO01_06110.
- Mercaptopyruvate <=> L-Cysteine. L-Cysteine + 2-Oxoglutarate <=> Mercaptopyruvate + Glutamate (R00896, EC 2.6.1.1). Catalysed by aspartate aminotransferase: VO01_14350.
- Phosphoenolpyruvate <=> Pyruvate. Nucleoside triphosphate + Pyruvate <=> NDP + Phosphoenolpyruvate (R02320, EC 2.7.1.40). Catalysed by pyruvate kinase: VO01_08030.
- 2-Oxoglutarate <=> Succinyl-CoA. 2-Oxoglutarate + CoA + NAD+ <=> Succinyl-CoA + CO2 + NADH + H+ (R08549, EC 1.2.1.105). Catalysed by dihydrolipoyl dehydrogenase: VO01_07355; multifunctional 2-oxoglutarate metabolism enzyme: kgd.
- D-Glutamate <=> D-Glutamine. D-Glutamine + H2O <=> D-Glutamate + Ammonia (R01579, EC 3.5.1.2). Catalysed by glutaminase: VO01_00170; phosphoribosylformylglycinamidine synthase subunit PurQ / glutaminase: VO01_03345.
- 2-Hydroxy-6-oxoocta-2,4,7-trienoate <=> 3-Vinylcatechol. 3-Vinylcatechol + Oxygen <=> 2-Hydroxy-6-oxoocta-2,4,7-trienoate (R05404, EC 1.13.11.2). Catalysed by catechol 2,3-dioxygenase: VO01_07765.
- (S)-Methylmalonate semialdehyde <=> Propanoyl-CoA. (S)-Methylmalonate semialdehyde + CoA + NAD+ <=> Propanoyl-CoA + CO2 + NADH + H+ (R00935, EC 1.2.1.27). Catalysed by malonate-semialdehyde dehydrogenase (acetylating) / methylmalonate-semialdehyde dehydrogenase: VO01_12510, VO01_15925.
